Starch and sucrose metabolism in Salmonella enterica subsp enterica serovar Enteritidis str 78 1757
Subsystem of AGORA2 Salmonella enterica subsp enterica serovar Enteritidis str 78 1757, a genome-scale metabolic model of Salmonella enterica subsp enterica serovar Enteritidis str 78 1757, version 2.01. It holds 21 reactions and 14 genes.

1. Amylomaltase (maltotriose) (AMALT1), EC 2.4.1.25
   Maltose + maltotriose -> D-glucose + Maltotetraose  (cytosol)
   Genes: SEEE1757_RS41800

2. beta-glucosidase (methyl-alpha-D-glucoside) (MADGBG), EC 3.2.1.21
   Water + alpha-Methyl-D-glucoside <-> D-glucose + methanol  (cytosol)
   Genes: SEEE1757_RS30685

3. beta-glucosidase (MBDGBG), EC 3.2.1.21
   Water + beta-Methylglucoside <-> D-glucose + methanol  (cytosol)
   Genes: SEEE1757_RS30685

4. Amylomaltase (maltotetraose) (AMALT2), EC 2.4.1.25
   Maltose + Maltotetraose -> D-glucose + maltopentaose  (cytosol)
   Genes: SEEE1757_RS41800

5. Amylomaltase (maltopentaose) (AMALT3), EC 2.4.1.25
   Maltose + maltopentaose -> D-glucose + Maltohexaose  (cytosol)
   Genes: SEEE1757_RS41800

6. Amylomaltase (maltohexaose) (AMALT4), EC 2.4.1.25
   Maltose + Maltohexaose -> D-glucose + maltoheptaose  (cytosol)
   Genes: SEEE1757_RS41800

7. Maltodextrin phosphorylase (maltoheptaose) (MLTP3), EC 2.4.1.1
   maltoheptaose + hydrogenphosphate <-> D-Glucose 1-phosphate + Maltohexaose  (cytosol)
   Genes: SEEE1757_RS41805

8. Glucose-1-phosphate cytidylyltransferase (EC 2.7.7.33) (G1PCT)
   CTP + D-Glucose 1-phosphate + proton <-> CDPglucose + Diphosphate  (cytosol)
   Genes: SEEE1757_RS38520

9. Maltodextrin phosphorylase (maltopentaose) (MLTP1), EC 2.4.1.1
   maltopentaose + hydrogenphosphate <-> D-Glucose 1-phosphate + Maltotetraose  (cytosol)
   Genes: SEEE1757_RS41805

10. Maltodextrin phosphorylase (maltohexaose) (MLTP2), EC 2.4.1.1
   Maltohexaose + hydrogenphosphate <-> D-Glucose 1-phosphate + maltopentaose  (cytosol)
   Genes: SEEE1757_RS41805

11. 1,4-beta-D-Glucan glucohydrolase (BGLA), EC 3.2.1.21
   cellobiose + Water -> 2 D-glucose  (cytosol)
   Genes: SEEE1757_RS30685

12. glycogen synthase (ADPGlc) (GLCS1), EC 2.4.1.21
   ADP alpha-D-glucoside(2-) -> ADP + Glycogen + proton  (cytosol)
   Genes: SEEE1757_RS41905

13. glycogen phosphorylase (GLCP)
   Glycogen + hydrogenphosphate -> D-Glucose 1-phosphate  (cytosol)
   Genes: SEEE1757_RS41805 or SEEE1757_RS41900

14. Alpha-Glucosidase (MALT), EC 3.2.1.20
   Water + Maltose -> 2 D-glucose  (cytosol)
   Genes: SEEE1757_RS44335

15. maltose-6-phosphate hydrolase (MALT6PH), EC 3.2.1.122
   Water + Maltose 6-phosphate -> D-Glucose 6-phosphate + D-glucose  (cytosol)

16. alpha,alpha-trehalose-phosphate synthase (UDP-forming) (TRE6PS), EC 2.4.1.15
   D-Glucose 6-phosphate + UDPglucose -> proton + alpha,alpha-Trehalose 6-phosphate + UDP  (cytosol)
   Genes: SEEE1757_RS33740

17. trehalose-6-phosphate hydrolase (TRE6PH), EC 3.2.1.93
   Water + alpha,alpha-Trehalose 6-phosphate -> D-Glucose 6-phosphate + D-glucose  (cytosol)
   Genes: SEEE1757_RS27395

18. trehalose-phosphatase (TRE6PP), EC 3.1.3.12
   Water + alpha,alpha-Trehalose 6-phosphate -> hydrogenphosphate + Trehalose  (cytosol)
   Genes: SEEE1757_RS33735

19. Alpha, Alpha-Trehalase (TREH), EC 3.2.1.28
   Water + Trehalose -> 2 D-glucose  (cytosol)
   Genes: SEEE1757_RS34490 or SEEE1757_RS42235

20. maltose O-acetyltransferase (MALTATr), EC 2.3.1.79
   Acetyl-CoA + Maltose <-> Acetyl-maltose + Coenzyme A  (cytosol)
   Genes: SEEE1757_RS44680

21. UDPglucose Pyrophosphohydrolase (UDPGP), EC 3.6.1.45, 3.6.1.8, 3.6.1.9
   Water + UDPglucose -> D-Glucose 1-phosphate + 2 proton + UMP  (cytosol)
   Genes: SEEE1757_RS44790